One subsystem of AGORA2 Bacillus cereus BAG2X1 1, a genome-scale metabolic model of Bacillus cereus BAG2X1 1, version 2.01: 49 reactions and 78 genes.

1. 5-deoxyadenosine nuclosidase
   5-Deoxyadenosine + H2O → 5-deoxyribose + Adenine  (cytosol)

2. acetylornithine transaminase, EC 2.6.1.11
   N(2)-acetyl-L-ornithine + 2-Oxoglutarate ⇌ 2-acetamido-5-oxopentanoate + L-glutamate  (cytosol)
   Genes: 1053179.3.1261_7.peg

3. glutamate 5-kinase, EC 2.7.2.11
   ATP + L-glutamate → ADP + L-Glutamate 5-phosphate  (cytosol)
   Genes: 1053179.3.2233.peg

4. Glutamate-5-semialdehyde dehydrogenase, reversible, EC 1.2.1.41
   L-Glutamate 5-phosphate + H+ + NADPH ⇌ L-Glutamate 5-semialdehyde + NADP+ + phosphate  (cytosol)
   Genes: 1053179.3.2234.peg

5. ornithine transacetylase, EC 2.3.1.35
   N(2)-acetyl-L-ornithine + L-glutamate ⇌ N-acetyl-L-glutamate(2-) + Ornithine  (cytosol)
   Genes: 1053179.3.2771_17.peg

6. acetylglutamate kinase, EC 2.7.2.8
   N-acetyl-L-glutamate(2-) + ATP → N-acetyl-L-gamma-glutamyl phosphate(3-) + ADP  (cytosol)
   Genes: 1053179.3.1262_19_1.peg

7. L-Arginine:glycine amidinotransferase
   4-Aminobutanoate + L-arginine ⇌ 4-Guanidinobutanoate + Ornithine  (cytosol)
   Genes: ICU_RS20635

8. ornithine cyclodeaminase, EC 4.3.1.12
   Ornithine → Ammonium + L-proline  (cytosol)
   Genes: 1053179.3.3959.peg or 1053179.3.4814.peg

9. L-ProlineNADP+ 5-oxidoreductase, EC 1.5.1.2
   NADP+ + L-proline ⇌ 1-Pyrroline-5-carboxylate + 2 H+ + NADPH  (cytosol)
   Genes: (WP_000360714.1 or WP_001179928.1 or ICU_RS11115 or ICU_RS22785 or ICU_RS06345 or WP_000027280.1) or ICU_RS05405

10. L-Proline,2-oxoglutarate:oxygen oxidoreductase (4-hydroxylating), EC 1.14.11.2
   2-Oxoglutarate + O2 + L-proline → trans-4-hydroxy-L-proline + CO2 + Succinate  (cytosol)
   Genes: ICU_RS05855

11. trans-4-Hydroxy-L-proline 2-epimerase, EC 5.1.1.8
   trans-4-hydroxy-L-proline ⇌ cis-4-Hydroxy-D-proline  (cytosol)
   Genes: ICU_RS11820

12. cis-4-Hydroxy-D-proline:oxygen oxidoreductase (deaminating), EC 1.4.3.3
   cis-4-Hydroxy-D-proline + O2 → 1-Pyrroline-4-hydroxy-2-carboxylate + Hydrogen peroxide + H+  (cytosol)
   Genes: ICU_RS11815

13. 1-Pyrroline-4-hydroxy-2-carboxylate aminohydrolase (decyclizing), EC 3.5.4.22
   1-Pyrroline-4-hydroxy-2-carboxylate + H2O + H+ ⇌ 2,5-Dioxopentanoate + Ammonium  (cytosol)
   Genes: ICU_RS11830 or ICU_RS06475

14. Proline dehydrogenase (trans-4-Hydroxy-L-proline), EC 1.5.99.8
   trans-4-hydroxy-L-proline + FAD ⇌ L-1-Pyrroline-3-hydroxy-5-carboxylate + FADH2 + H+  (cytosol)
   Genes: ICU_RS02270

15. L-ProlineNAD+ 5-Oxidoreductase, EC 1.5.1.2, 1.5.99.8
   NAD+ + L-proline → 1-Pyrroline-5-carboxylate + 2 H+ + NADH  (cytosol)
   Genes: ICU_RS06345 or WP_000027280.1 or ICU_RS22785 or WP_000360714.1 or WP_001179928.1 or ICU_RS11115

16. Proline Dehydrogenase, EC 1.5.-.-, 1.5.99.8
   FAD + L-proline → 1-Pyrroline-5-carboxylate + FADH2 + H+  (cytosol)
   Genes: ICU_RS02270

17. proline racemase, EC 5.1.1.4
   L-proline ⇌ D-proline  (cytosol)
   Genes: (WP_000703391.1 or WP_001025529.1) or ICU_RS11820

18. ornithine transaminase, EC 2.6.1.13
   2-Oxoglutarate + Ornithine → L-Glutamate 5-semialdehyde + L-glutamate  (cytosol)
   Genes: ICU_RS18440

19. Adenosylmethionine Decarboxylase, EC 4.1.1.50
   S-Adenosyl-L-methionine + H+ → S-Adenosylmethioninamine + CO2  (cytosol)
   Genes: ICU_RS04250 or ICU_RS01480

20. allophanate hydrolase, EC 3.5.1.54
   Allophanate + H2O + 3 H+ → 2 CO2 + 2 Ammonium  (cytosol)
   Genes: ICU_RS10635 and ICU_RS10630

21. amidase, EC 3.5.1.4
   4-Guanidinobutanamide + H2O → 4-Guanidinobutanoate + Ammonium  (cytosol)
   Genes: ICU_RS06855

22. amidase, EC 3.5.1.4
   H2O + 2-Phenylacetamide → Ammonium + phenylacetate  (cytosol)
   Genes: ICU_RS06855

23. amidase, EC 3.5.1.4
   Acetamide + H2O → Acetate + Ammonium  (cytosol)
   Genes: ICU_RS06855

24. amidase, EC 3.5.1.4
   Acrylamide + H2O → acrylate + Ammonium  (cytosol)
   Genes: ICU_RS06855

25. Arginine deiminase, EC 3.5.3.6
   L-arginine + H2O → L-citrulline + Ammonium  (cytosol)
   Genes: (ICU_RS21875 or WP_000682342.1) or (WP_000682342.1 or ICU_RS21875)

26. arginine decarboxylase, EC 4.1.1.19
   L-arginine + H+ → agmatinium(2+) + CO2  (cytosol)
   Genes: ICU_RS07220 or WP_000084894.1 or WP_001072280.1

27. Agmantine deiminase, EC 3.5.3.12
   agmatinium(2+) + H2O → N-Carbamoylputrescine + Ammonium  (cytosol)
   Genes: WP_001244189.1 or WP_000724921.1

28. agmatinase, EC 3.5.3.11
   agmatinium(2+) + H2O → Putrescine + Urea  (cytosol)
   Genes: WP_001209831.1 or ICU_RS00665

29. Spermidine:putrescine 4-aminobutyltransferase
   Putrescine + Spermidine ⇌ trimethylenediaminium + Homospermidine  (cytosol)
   Genes: (ICU_RS05755 or WP_000207429.1) or WP_000504776.1

30. Putrescine:putrescine 4-aminobutyltransferase (ammonia-forming)
   2 Putrescine ⇌ Homospermidine + Ammonium  (cytosol)
   Genes: WP_000207429.1 or ICU_RS05755

31. Putrescine Transaminase, EC 2.6.1.29
   2-Oxoglutarate + Putrescine → 4-Aminobutanal + L-glutamate  (cytosol)
   Genes: ICU_RS17465 or WP_000449697.1

32. Carbamate kinase, EC 2.7.2.2
   ATP + CO2 + Ammonium ⇌ ADP + Carbamoyl phosphate + 2 H+  (cytosol)
   Genes: WP_000113958.1 or ICU_RS21860

33. N-acetylornithine carbamoyltransferase, EC 2.1.3.9
   N(2)-acetyl-L-ornithine + Carbamoyl phosphate → N-Acetyl-L-citrulline + phosphate  (cytosol)
   Genes: WP_000019762.1 or ICU_RS08515

34. Creatinine iminohydrolase
   creatinine + H2O + H+ ⇌ N-Methylhydantoin + Ammonium  (cytosol)
   Genes: ICU_RS06465

35. L-Erythro-4-Hydroxyglutamate:2-Oxoglutarate Aminotransferase, EC 2.6.1.1
   2-Oxoglutarate + erythro-4-hydroxy-L-glutamate(1-) → 4-hydroxy-2-oxoglutarate(2-) + L-glutamate  (cytosol)
   Genes: ICU_RS12475 or ICU_RS16515 or ICU_RS08220 or WP_000761563.1 or ICU_RS14760 or ICU_RS10760

36. gamma-glutamyl-gamma aminobutyric acid dehydrogenase, EC 1.2.1.-
   gamma-glutamyl-gamma-butyraldehyde + H2O + NADP+ ⇌ gamma-glutamyl-gamma aminobutyric acid + 2 H+ + NADPH  (cytosol)
   Genes: ICU_RS08035 or ICU_RS13125 or WP_001290633.1 or WP_000414852.1

37. gamma-glutamyl-gamma-aminobutyric acid hydrolase, EC 3.5.1.94
   gamma-glutamyl-gamma aminobutyric acid + H2O → 4-Aminobutanoate + L-glutamate  (cytosol)
   Genes: WP_002095230.1

38. Gamma-glutamyl-gamma aminobutyric acid dehydrogenase, NAD, EC 1.2.1.-
   gamma-glutamyl-gamma-butyraldehyde + H2O + NAD+ ⇌ gamma-glutamyl-gamma aminobutyric acid + 2 H+ + NADH  (cytosol)
   Genes: WP_000414852.1 or WP_001290633.1 or ICU_RS08035 or ICU_RS13125

39. Glutathionylspermidine synthetase, EC 6.3.1.8
   ATP + Reduced glutathione + Spermidine → ADP + Glutathionylspermidine + H+ + phosphate  (cytosol)
   Genes: WP_000287848.1

40. S-Adenosyl-L-methionine:[myelin-basic-protein]-arginine N-omega methyltransferase
   S-Adenosyl-L-methionine + [Myeline basic protein] L-arginine ⇌ S-Adenosyl-L-homocysteine + H+ + [Myeline basic protein] N(omega)-methyl-L-arginine  (cytosol)
   Genes: WP_000649733.1

41. methylthioadenosine nucleosidase, EC 3.2.2.16
   5-Methylthioadenosine + H2O → 5-Methylthio-D-ribose + Adenine  (cytosol)
   Genes: (ICU_RS12785 or WP_000845148.1 or ICU_RS05190 or WP_033658010.1) and (WP_000742444.1 or ICU_RS05190 or ICU_RS12785)

42. 5-methylthioribose kinase, EC 2.7.1.100
   5-Methylthio-D-ribose + ATP → 5-Methylthio-5-deoxy-D-ribose 1-phosphate + ADP + H+  (cytosol)
   Genes: (ICU_RS06860 or ICU_RS21995) or (WP_000033264.1 or WP_000542689.1)

43. 5-Methylthioribose-1-Phosphate Isomerase, EC 5.3.1.23
   5-Methylthio-5-deoxy-D-ribose 1-phosphate ⇌ 5-Methylthio-5-deoxy-D-ribulose 1-phosphate  (cytosol)
   Genes: ICU_RS21990 or ICU_RS06865

44. 5-Methylthio-5-Deoxy-D-Ribulose 1-Phosphate Dehydratase, EC 4.2.1.109
   5-Methylthio-5-deoxy-D-ribulose 1-phosphate → 2,3-diketo-5-methylthio-1-phosphopentane + H2O  (cytosol)
   Genes: ICU_RS06835 or WP_000811335.1

45. Nitric Oxide Synthase (Intermediate Forming), EC 1.14.13.39
   L-arginine + H+ + NADPH + O2 → H2O + NADP+ + N-(omega)-Hydroxyarginine  (cytosol)
   Genes: WP_000047641.1 or ICU_RS00295

46. N-(omega)-Hydroxyarginine,NADPH:oxygen oxidoreductase (nitric-oxide-forming), EC 1.14.13.165
   NADPH + 2 N-(omega)-Hydroxyarginine + 2 O2 → 2 L-citrulline + 2 H2O + H+ + NADP+ + 2 Nitric oxide  (cytosol)
   Genes: WP_000047641.1 or ICU_RS00295

47. Succinylarginine dihydrolase, EC 2.6.1.69
   2 H2O + 2 H+ + N2-Succinyl-L-arginine → CO2 + 2 Ammonium + N2-Succinyl-L-ornithine  (cytosol)
   Genes: ICU_RS21875 or WP_000682342.1

48. Spermidine acetyltransferase, EC 2.3.1.57
   Acetyl-CoA + Spermidine → N(1)-acetylspermidinium(2+) + CoA + H+  (cytosol)
   Genes: ICU_RS01980 or WP_001071082.1

49. Spermidine acetyltransferase (N8), EC 2.3.1.57, 2.6.1.29
   Acetyl-CoA + Spermidine → CoA + H+ + N(8)-acetylspermidinium(2+)  (cytosol)
   Genes: WP_001071082.1 or ICU_RS01980

Genes: ICU_RS11830, ICU_RS06475, ICU_RS11820, ICU_RS11815, 1053179.3.1262_19_1.peg, WP_000019762.1, ICU_RS08515, 1053179.3.1261_7.peg, ICU_RS04250, ICU_RS01480, WP_001244189.1, WP_000724921.1, WP_001209831.1, ICU_RS00665, ICU_RS10635, ICU_RS10630, ICU_RS06855, ICU_RS20635, ICU_RS21875, WP_000682342.1, ICU_RS07220, WP_000084894.1, WP_001072280.1, WP_000113958.1, ICU_RS21860, ICU_RS06465, ICU_RS12475, ICU_RS16515, ICU_RS08220, WP_000761563.1, ICU_RS14760, ICU_RS10760, 1053179.3.2234.peg, ICU_RS08035, ICU_RS13125, WP_001290633.1, WP_000414852.1, WP_002095230.1, 1053179.3.2233.peg, WP_000287848.1, WP_000649733.1, ICU_RS06835, WP_000811335.1, ICU_RS12785, WP_000845148.1, ICU_RS05190, WP_033658010.1, WP_000742444.1, ICU_RS21990, ICU_RS06865, ICU_RS06860, ICU_RS21995, WP_000033264.1, WP_000542689.1, WP_000047641.1, ICU_RS00295, 1053179.3.3959.peg, 1053179.3.4814.peg, ICU_RS18440, 1053179.3.2771_17.peg, WP_000360714.1, WP_001179928.1, ICU_RS11115, ICU_RS22785, ICU_RS06345, WP_000027280.1, ICU_RS05405, ICU_RS05855, ICU_RS02270, WP_000703391.1, WP_001025529.1, ICU_RS05755, WP_000207429.1, WP_000504776.1, ICU_RS17465, WP_000449697.1, ICU_RS01980, WP_001071082.1

Subsystem: Arginine and proline metabolism